AGORA2 Ruminococcaceae nov ERR1203965, a genome-scale metabolic model of Ruminococcaceae nov ERR1203965: subsystems with one or two reactions

Carbon fixation pathways in prokaryotes
- 3-hydroxypropanoyl-CoA(4-) ⇌ H2O + acryloyl-CoA(4-) in the cytosol. 3-Hydroxypropionyl-CoA hydro-lyase, encoded by ERR1203965.contigs.RAST.CDS.125.

Biotin metabolism
- Holocarboxylase (biotin covalent bound to Lys residue of apoC) + ATP + Bicarbonate → ADP + Carboxybiotin-carboxyl-carrier protein + H+ + phosphate in the cytosol. biotin-carboxyl-carrier-protein:carbon-dioxide ligase (ADP-forming), encoded by ERR1203965.contigs.RAST.CDS.1739 and unknown gene and ERR1203965.contigs.RAST.CDS.1738 and ERR1203965.contigs.RAST.CDS.1945.
- S-Adenosyl-L-methionine + Dethiobiotin + Sulfur → Biotin + 5-Deoxyadenosine + H+ + L-methionine in the cytosol. Biotin synthase (EC 2.8.1.6), encoded by ERR1203965.contigs.RAST.CDS.1929.

Aminobenzoate degradation
- Benzamide + H2O → benzoate + Ammonium in the cytosol. Acylamide aminohydrolase (EC 3.5.1.4), encoded by ERR1203965.contigs.RAST.CDS.3087.

Heme synthesis
- Coproporphyrinogen III + 2 H+ + O2 → 2 CO2 + 2 H2O + Protoporphyrinogen IX in the cytosol. Coproporphyrinogen Oxidase (O2 Required) (EC 1.3.3.3), encoded by ERR1203965.contigs.RAST.CDS.302.

Fructose and mannose metabolism
- D-Fructose 6-phosphate + phosphate → Acetyl phosphate + D-Erythrose 4-phosphate + H2O in the cytosol. D-Fructose-6-phosphate D-erythrose-4-phosphate-lyase (EC 4.1.2.22), encoded by ERR1203965.contigs.RAST.CDS.1108.
- D-Fructose 1-phosphate ⇌ Dihydroxyacetone phosphate + D-Glyceraldehyde in the cytosol. D-Fructose 1-Phosphate D-Glyceraldehyde-3-Phosphate-Lyase (EC 4.1.2.13), encoded by ERR1203965.contigs.RAST.CDS.2002.

Nucleotide sugar metabolism
- dTTP + D-Glucose 1-phosphate + H+ → dTDP-glucose(2-) + Diphosphate in the cytosol. Glucose-1-Phosphate Thymidylyltransferase (EC 2.7.7.24), encoded by ERR1203965.contigs.RAST.CDS.3112.

tRNA Charging
- ATP + L-glutamate + tRNA (Glu) → AMP + L-Glutamyl-tRNA(Glu) + Diphosphate in the cytosol. Glutamyl-tRNA synthetase (EC 6.1.1.17), encoded by ERR1203965.contigs.RAST.CDS.1840.

Miscellaneous
- CO2 + H2O ⇌ H+ + Bicarbonate in the cytosol. Carboxylic Acid Dissociation (EC 4.2.1.1), no gene assigned.

Squalene and cholesterol synthesis
- Isopentenyl diphosphate ⇌ Dimethylallyl diphosphate in the cytosol. Isopentenyl-Diphosphate D-Isomerase (EC 5.3.3.2), no gene assigned.

Unassigned
- H+ + Oxaloacetate → CO2 + Pyruvate in the cytosol. Oxaloacetate Decarboxylase (EC 1.1.1.38, 1.1.1.40, 4.1.1.-, 4.1.1.3), encoded by (ERR1203965.contigs.RAST.CDS.2937 or ERR1203965.contigs.RAST.CDS.3099) or (ERR1203965.contigs.RAST.CDS.1194 or ERR1203965.contigs.RAST.CDS.95).
- ATP + D-glycerate → 3-Phospho-D-glycerate + ADP + H+ in the cytosol. ATP:(R)-Glycerate 3-Phosphotransferase Ec:2.7.1.31, encoded by ERR1203965.contigs.RAST.CDS.1014.

Oxidative phosphorylation
- H2O + Diphosphate → H+ + 2 phosphate in the cytosol. Inorganic Diphosphatase (EC 3.6.1.1), encoded by ERR1203965.contigs.RAST.CDS.1556.

Lipoate metabolism
- ATP + Lipoate ⇌ lipoyl-AMP(1-) + Diphosphate in the cytosol. RE1944 (EC 2.3.1.65), encoded by ERR1203965.contigs.RAST.CDS.1271.

ROS detoxification
- Hydrogen peroxide + Reduced thioredoxin → 2 H2O + Oxidized thioredoxin in the cytosol. hydrogen peroxide reductase (thioredoxin) (EC 1.11.1.7), encoded by ERR1203965.contigs.RAST.CDS.526 or ERR1203965.contigs.RAST.CDS.2606 or ERR1203965.contigs.RAST.CDS.560.

Sulfur metabolism
- H+ + NADPH + Oxidized thioredoxin ⇌ NADP+ + Reduced thioredoxin in the cytosol. Thioredoxin reductase (EC 1.8.1.9), encoded by ERR1203965.contigs.RAST.CDS.525 or ERR1203965.contigs.RAST.CDS.559 or ERR1203965.contigs.RAST.CDS.1003 or ERR1203965.contigs.RAST.CDS.1073.